Pathway: Glycerophospholipid metabolism - Allobosea sp. RAC05
KEGG pathway bos00564
Organism: Allobosea sp. RAC05 (Prokaryotes > Bacteria > Alphaproteobacteria > Allobosea)
The steps and any description are KEGG's general ones. This genome's genes are matched to them by orthology.
Class: Metabolism > Lipid metabolism

Phosphatidylcholine (PC) biosynthesis, PE => PC (module M00091, complete in this genome)
1) Phosphatidylethanolamine => Phosphatidyl-N-methylethanolamine. S-Adenosyl-L-methionine + Phosphatidylethanolamine <=> S-Adenosyl-L-homocysteine + Phosphatidyl-N-methylethanolamine (R02056, EC 2.1.1.17). Catalysed by phosphatidylethanolamine/phosphatidyl-N-methylethanolamine N-methyltransferase: BSY19_3883, BSY19_422.
2) Phosphatidyl-N-methylethanolamine => Phosphatidyl-N-dimethylethanolamine. S-Adenosyl-L-methionine + Phosphatidyl-N-methylethanolamine <=> S-Adenosyl-L-homocysteine + Phosphatidyl-N-dimethylethanolamine (R03424, EC 2.1.1.71). Catalysed by phosphatidylethanolamine/phosphatidyl-N-methylethanolamine N-methyltransferase: BSY19_3883, BSY19_422.
3) Phosphatidyl-N-dimethylethanolamine => Phosphatidylcholine. S-Adenosyl-L-methionine + Phosphatidyl-N-dimethylethanolamine <=> S-Adenosyl-L-homocysteine + Phosphatidylcholine (R01320, EC 2.1.1.71). Catalysed by phosphatidylethanolamine/phosphatidyl-N-methylethanolamine N-methyltransferase: BSY19_3883, BSY19_422.

Phosphatidylethanolamine (PE) biosynthesis, PA => PS => PE (module M00093, complete in this genome)
1) Phosphatidate => CDP-diacylglycerol. CTP + Phosphatidate <=> Diphosphate + CDP-diacylglycerol (R01799, EC 2.7.7.41). Catalysed by phosphatidate cytidylyltransferase: BSY19_2540.
2) CDP-diacylglycerol => Phosphatidylserine. CDP-diacylglycerol + L-Serine <=> CMP + Phosphatidylserine (R01800, EC 2.7.8.8). Catalysed by CDP-diacylglycerol---serine O-phosphatidyltransferase: BSY19_1993.
3) Phosphatidylserine => Phosphatidylethanolamine. Phosphatidylserine <=> Phosphatidylethanolamine + CO2 (R02055, EC 4.1.1.65). Catalysed by phosphatidylserine decarboxylase: BSY19_1992.

Further reactions
- 1,2-Diacyl-sn-glycerol => Diacylglycerylhomoserine. 1,2-Diacyl-sn-glycerol + S-Adenosyl-L-methionine <=> Diacylglycerylhomoserine + 5'-Methylthioadenosine (R09072). Catalysed by S-adenosylmethionine-diacylglycerol 3-amino-3-carboxypropyl transferase: BSY19_3506.
- Diacylglycerylhomoserine => Diacylglyceryl-N,N,N-trimethylhomoserine. Diacylglycerylhomoserine + 3 S-Adenosyl-L-methionine <=> Diacylglyceryl-N,N,N-trimethylhomoserine + 3 S-Adenosyl-L-homocysteine (R09073). Catalysed by S-adenosylmethionine-diacylgycerolhomoserine-N-methlytransferase: BSY19_3505.
- sn-Glycero-3-phosphocholine => sn-Glycerol 3-phosphate + Choline. sn-Glycero-3-phosphocholine + H2O <=> Choline + sn-Glycerol 3-phosphate (R01030, EC 3.1.4.46). Catalysed by glycerophosphoryl diester phosphodiesterase: BSY19_2832.
- sn-Glycerol 3-phosphate <=> Glycerone phosphate. sn-Glycerol 3-phosphate + NAD+ <=> Glycerone phosphate + NADH + H+ (R00842, EC 1.1.1.94). Catalysed by glycerol-3-phosphate dehydrogenase (NAD(P)+): BSY19_3.
- 1-Acyl-sn-glycerol 3-phosphate => Phosphatidate. Phosphatidate + CoA <=> 1-Acyl-sn-glycerol 3-phosphate + Acyl-CoA (R02241, EC 2.3.1.51). Catalysed by 1-acyl-sn-glycerol-3-phosphate acyltransferase: BSY19_4681.
- sn-Glycerol 3-phosphate <=> Glycerone phosphate. sn-Glycerol 3-phosphate + NADP+ <=> Glycerone phosphate + NADPH + H+ (R00844, EC 1.1.1.94). Catalysed by glycerol-3-phosphate dehydrogenase (NAD(P)+): BSY19_3.
- sn-Glycerol 3-phosphate <=> Glycerone phosphate. sn-Glycerol 3-phosphate + FAD <=> Glycerone phosphate + FADH2 (R00848, EC 1.1.5.3). Catalysed by glycerol-3-phosphate dehydrogenase: BSY19_3179.
- sn-Glycerol 3-phosphate => 1-Acyl-sn-glycerol 3-phosphate. Acyl phosphate + sn-Glycerol 3-phosphate <=> 1-Acyl-sn-glycerol 3-phosphate + Orthophosphate (R12241, EC 2.3.1.275). Catalysed by acyl phosphate:glycerol-3-phosphate acyltransferase: plsY (BSY19_2600).
- Ethanolamine <=> Acetaldehyde. Ethanolamine <=> Acetaldehyde + Ammonia (R00749, EC 4.3.1.7). Catalysed by ethanolamine ammonia-lyase large subunit: BSY19_888; ethanolamine ammonia-lyase small subunit: BSY19_889.
- sn-Glycero-3-phosphoethanolamine => Ethanolamine + sn-Glycerol 3-phosphate. sn-Glycero-3-phosphoethanolamine + H2O <=> Ethanolamine + sn-Glycerol 3-phosphate (R01470, EC 3.1.4.46). Catalysed by glycerophosphoryl diester phosphodiesterase: BSY19_2832.
- 2-Acyl-sn-glycero-3-phosphoethanolamine => Phosphatidylethanolamine. Acyl-[acyl-carrier protein] + 2-Acyl-sn-glycero-3-phosphoethanolamine <=> Acyl-carrier protein + Phosphatidylethanolamine (R04864, EC 2.3.1.40). Catalysed by acyl-[acyl-carrier-protein]-phospholipid O-acyltransferase / long-chain-fatty-acid--[acyl-carrier-protein] ligase: BSY19_3278.
- CDP-diacylglycerol => Phosphatidylglycerophosphate. CDP-diacylglycerol + sn-Glycerol 3-phosphate <=> CMP + Phosphatidylglycerophosphate (R01801, EC 2.7.8.5). Catalysed by CDP-diacylglycerol---glycerol-3-phosphate 3-phosphatidyltransferase: pgsA (BSY19_3766).
- CDP-diacylglycerol + Phosphatidylglycerol => Cardiolipin. Phosphatidylglycerol + CDP-diacylglycerol <=> Cardiolipin + CMP (R02030, EC 2.7.8.41). Catalysed by cardiolipin synthase (CMP-forming): pgsA, BSY19_2801.
- Phosphatidylglycerol => Cardiolipin. 2 Phosphatidylglycerol <=> Cardiolipin + Glycerol (R07390, EC 2.7.8.-). Catalysed by cardiolipin synthase A/B: BSY19_2295.

Other genes on the map
- BSY19_4317: alpha/beta hydrolase family protein [K01048; EC 3.1.1.5]

Modules complete in this genome
- Phosphatidylcholine (PC) biosynthesis, PE => PC (M00091)
- Phosphatidylethanolamine (PE) biosynthesis, PA => PS => PE (M00093)
